A KEGG organism pathway
Organism: Microbulbifer sp. A4B17 (Prokaryotes > Bacteria > other Gammaproteobacteria > Microbulbifer)
The steps and any description are KEGG's general ones. This genome's genes are matched to them by orthology.

Genes:
* BTJ40_02525: 16S ribosomal RNA [K01977]
* BTJ40_03105: 16S ribosomal RNA [K01977]
* BTJ40_16270: 16S ribosomal RNA [K01977]
* BTJ40_21000: 16S ribosomal RNA [K01977]
* BTJ40_21015: 16S ribosomal RNA [K01977]
* BTJ40_02540: 23S ribosomal RNA [K01980]
* BTJ40_03120: 23S ribosomal RNA [K01980]
* BTJ40_16255: 23S ribosomal RNA [K01980]
* BTJ40_20985: 23S ribosomal RNA [K01980]
* BTJ40_21010: 23S ribosomal RNA [K01980]
* rrf (BTJ40_02545): 5S ribosomal RNA [K01985]
* rrf (BTJ40_03125): 5S ribosomal RNA [K01985]
* rrf (BTJ40_16250): 5S ribosomal RNA [K01985]
* rrf (BTJ40_20980): 5S ribosomal RNA [K01985]
* rrf (BTJ40_21005): 5S ribosomal RNA [K01985]
* BTJ40_14990: 30S ribosomal protein S1 [K02945]
* rpsB (BTJ40_15895): 30S ribosomal protein S2 [K02967]
* BTJ40_02720: 30S ribosomal protein S3 [K02982]
* BTJ40_02810: 30S ribosomal protein S4 [K02986]
* BTJ40_02775: 30S ribosomal protein S5 [K02988]
* BTJ40_01635: 30S ribosomal protein S6 [K02990]
* BTJ40_02665: 30S ribosomal protein S7 [K02992]
* BTJ40_02760: 30S ribosomal protein S8 [K02994]
* BTJ40_17030: 30S ribosomal protein S9 [K02996]
* BTJ40_02685: 30S ribosomal protein S10 [K02946]
* BTJ40_02805: 30S ribosomal protein S11 [K02948]
* BTJ40_02660: 30S ribosomal protein S12 [K02950]
* BTJ40_02800: 30S ribosomal protein S13 [K02952]
* BTJ40_02755: 30S ribosomal protein S14 [K02954]
* BTJ40_17960: 30S ribosomal protein S15 [K02956]
* BTJ40_15800: 30S ribosomal protein S16 [K02959]
* BTJ40_02735: 30S ribosomal protein S17 [K02961]
* rpsR (BTJ40_01640): 30S ribosomal protein S18 [K02963]
* BTJ40_02710: 30S ribosomal protein S19 [K02965]
* BTJ40_02935: 30S ribosomal protein S20 [K02968]
* BTJ40_02205: 30S ribosomal protein S21 [K02970]
* BTJ40_02635: 50S ribosomal protein L1 [K02863]
* BTJ40_02705: 50S ribosomal protein L2 [K02886]
* BTJ40_02690: 50S ribosomal protein L3 [K02906]
* BTJ40_02695: 50S ribosomal protein L4 [K02926]
* BTJ40_02750: 50S ribosomal protein L5 [K02931]
* BTJ40_02765: 50S ribosomal protein L6 [K02933]
* BTJ40_01650: 50S ribosomal protein L9 [K02939]
* BTJ40_02640: 50S ribosomal protein L10 [K02864]
* rplK (BTJ40_02630): 50S ribosomal protein L11 [K02867]
* BTJ40_02645: 50S ribosomal protein L7/L12 [K02935]
* BTJ40_17035: 50S ribosomal protein L13 [K02871]
* BTJ40_02740: 50S ribosomal protein L14 [K02874]
* BTJ40_02785: 50S ribosomal protein L15 [K02876]
* BTJ40_02725: 50S ribosomal protein L16 [K02878]
* rplQ (BTJ40_02820): 50S ribosomal protein L17 [K02879]
* BTJ40_02770: 50S ribosomal protein L18 [K02881]
* BTJ40_15785: 50S ribosomal protein L19 [K02884]
* BTJ40_14915: 50S ribosomal protein L20 [K02887]
* rplU (BTJ40_02915): 50S ribosomal protein L21 [K02888]
* BTJ40_02715: 50S ribosomal protein L22 [K02890]
* BTJ40_02700: 50S ribosomal protein L23 [K02892]
* BTJ40_02745: 50S ribosomal protein L24 [K02895]
* BTJ40_17290: 50S ribosomal protein L25 [K02897]
* BTJ40_02920: 50S ribosomal protein L27 [K02899]
* BTJ40_21610: 50S ribosomal protein L28 [K02902]
* BTJ40_02730: 50S ribosomal protein L29 [K02904]
* BTJ40_02780: 50S ribosomal protein L30 [K02907]
* BTJ40_13045: 50S ribosomal protein L31 [K02909]
* BTJ40_21465: 50S ribosomal protein L31 [K02909]
* BTJ40_13370: 50S ribosomal protein L32 [K02911]
* rpmG (BTJ40_21605): 50S ribosomal protein L33 [K02913]
* BTJ40_22080: 50S ribosomal protein L34 [K02914]
* BTJ40_14920: 50S ribosomal protein L35 [K02916]
* BTJ40_02795: 50S ribosomal protein L36 [K02919]
* BTJ40_13040: 50S ribosomal protein L36 [K02919]

The pathway described above: Ribosome - Microbulbifer sp. A4B17
KEGG pathway mii03010
Class: Genetic Information Processing > Translation
